AGORA2 Staphylococcus epidermidis 14 1 R1 SE: Vitamin B6 metabolism
Organism: Staphylococcus epidermidis 14 1 R1 SE
6 reactions and 9 genes.

1. 4-Hydroxy-L-threonine synthase, EC 4.2.3.1
   H2O + O-Phospho-4-hydroxy-L-threonine -> 4-Hydroxy-L-threonine + phosphate  (cytosol)
   Genes: HMPREF9956_RS07455 or WP_002446349.1

2. Erythronate 4-phosphate (4per) dehydrogenase, EC 1.1.1.290
   4-Phospho-D-erythronate + NAD+ <-> H+ + NADH + 2-Oxo-3-hydroxy-4-phosphobutanoate  (cytosol)
   Genes: 1000590.6.162_4.peg or 1000590.6.331_4.peg

3. Pyridoxine biosynthesis glutamine amidotransferase, EC 2.4.2.-
   Glyceraldehyde 3-phosphate + L-glutamine + D-ribulose 5-phosphate(2-) -> L-glutamate + 3 H2O + H+ + phosphate + Pyridoxal 5-phosphate  (cytosol)
   Genes: HMPREF9956_RS05710 or HMPREF9956_RS05705

4. Pyridoxamine Kinase, EC 2.7.1.35
   ATP + Pyridoxamine -> ADP + H+ + Pyridoxamine 5-phosphate  (cytosol)
   Genes: WP_002475747.1 or HMPREF9956_RS07460

5. Pyridoxal Kinase, EC 2.7.1.35
   ATP + Pyridoxal -> ADP + H+ + Pyridoxal 5-phosphate  (cytosol)
   Genes: 1000590.6.1201_12.peg

6. Pyridoxine Kinase, EC 2.7.1.35
   ATP + Pyridoxine -> ADP + H+ + Pyridoxine 5-phosphate  (cytosol)
   Genes: HMPREF9956_RS07460 or WP_002475747.1